Nitrogen cycle - Bacillus thuringiensis BMB171
KEGG pathway btb01310
Organism: Bacillus thuringiensis BMB171 (Prokaryotes > Bacteria > Bacilli > Bacillus)
Projected from a reference pathway through KEGG orthologs, so not all of it need apply to this organism.
Class: Pathway map

Assimilatory nitrate reduction, nitrate => ammonia (module M00531, partly present):
Step 1: Nitrate => Nitrite. Nitrite + Acceptor + H2O <=> Nitrate + Reduced acceptor (R00798, EC 1.7.99.-). Catalysed by nitrate reductase / nitrite oxidoreductase, alpha subunit: narG (BMB171_C1903); nitrate reductase / nitrite oxidoreductase, beta subunit: narH (BMB171_C1905); nitrate reductase gamma subunit: narI (BMB171_C1907).
Step 2: Nitrite => Ammonia. Ammonia + 2 H2O + 6 Oxidized ferredoxin <=> Nitrite + 6 Reduced ferredoxin + 6 H+ (R00790, EC 1.7.7.1). Catalysed by ferredoxin-nitrite reductase: BMB171_C1261. Alternatively: Ammonia + 3 NAD+ + 2 H2O <=> Nitrite + 3 NADH + 3 H+ (R00787, EC 1.7.1.4). Catalysed by nitrite reductase [NAD(P)H] small subunit: nirD (BMB171_C1919); nitrite reductase [NAD(P)H] large subunit: nirB (BMB171_C1920). Alternatively: Ammonia + 3 NADP+ + 2 H2O <=> Nitrite + 3 NADPH + 3 H+ (R00789, EC 1.7.1.4). Catalysed by nitrite reductase [NAD(P)H] small subunit: nirD; nitrite reductase [NAD(P)H] large subunit: nirB.

Further reactions:
Nitrate => Nitrite. Nitrate + Hydroquinone <=> Nitrite + Quinone + H2O (R09497, EC 1.7.5.1). Catalysed by nitrate reductase / nitrite oxidoreductase, alpha subunit: narG; nitrate reductase / nitrite oxidoreductase, beta subunit: narH; nitrate reductase gamma subunit: narI.
